# Cardiolipin Biosynthesis CL(20:2(11Z,14Z)/20:5(5Z,8Z,11Z,14Z,17Z)/20:5(5Z,8Z,11Z,14Z,17Z)/14:0) (SMP0251651)

Organism: Homo sapiens
Category: Metabolite Pathway / Metabolic

## Summary
Cardiolipin (CL) is an important component of the inner mitochondrial membrane where it constitutes about 20% of the total lipid composition. It is essential for the optimal function of numerous enzymes that are involved in mitochondrial energy metabolism (Wikipedia). Cardiolipin biosynthesis occurs mainly in the mitochondria, but there also exists an alternative synthesis route for CDP-diacylglycerol that takes place in the endoplasmic reticulum. This second route may supplement this pathway. All membrane-localized enzymes are coloured dark green in the image. First, dihydroxyacetone phosphate (or glycerone phosphate) from glycolysis is used by the cytosolic enzyme glycerol-3-phosphate dehydrogenase [NAD(+)] to synthesize sn-glycerol 3-phosphate. Second, the mitochondrial outer membrane enzyme glycerol-3-phosphate acyltransferase esterifies an acyl-group to the sn-1 position of sn-glycerol 3-phosphate to form 1-acyl-sn-glycerol 3-phosphate (lysophosphatidic acid or LPA). Third, the enzyme 1-acyl-sn-glycerol-3-phosphate acyltransferase converts LPA into phosphatidic acid (PA or 1,2-diacyl-sn-glycerol 3-phosphate) by esterifying an acyl-group to the sn-2 position of the glycerol backbone. PA is then transferred to the inner mitochondrial membrane to continue cardiolipin synthesis. Fourth, magnesium-dependent phosphatidate cytidylyltransferase catalyzes the conversion of PA into CDP-diacylglycerol. Fifth, CDP-diacylglycerol--glycerol-3-phosphate 3-phosphatidyltransferase synthesizes phosphatidylglycerophosphate (PGP). Sixth, phosphatidylglycerophosphatase and protein-tyrosine phosphatase dephosphorylates PGP to form phosphatidylglycerol (PG). Last, cardiolipin synthase catalyzes the synthesis of cardiolipin by transferring a phosphatidyl group from a second CDP-diacylglycerol to PG. It requires a divalent metal cation cofactor.

## Reactions among these elements
1. Dihydroxyacetone phosphate + NADH => Glycerol 3-phosphate + NAD; catalyst: Glycerol-3-phosphate dehydrogenase [NAD(+)], cytoplasmic (GPD1)
2. Eicosadienoyl-CoA + Glycerol 3-phosphate => Coenzyme A + LysoPA(20:2(11Z,14Z)/0:0); catalyst: Glycerol-3-phosphate acyltransferase (GPAM)
3. LysoPA(20:2(11Z,14Z)/0:0) + Eicosapentaenoyl-CoA => Coenzyme A + PA(20:2(11Z,14Z)/20:5(5Z,8Z,11Z,14Z,17Z)); catalyst: 1-Acyl-sn-glycerol-3-phosphate acyltransferase epsilon

## Proteins
Glycerol-3-phosphate dehydrogenase [NAD(+)], cytoplasmic (GPD1, P21695); 1-Acyl-sn-glycerol-3-phosphate acyltransferase epsilon (AGPAT5, Q9NUQ2); Phosphatidate cytidylyltransferase 2 (CDS2, O95674); CDP-diacylglycerol--glycerol-3-phosphate 3-phosphatidyltransferase, mitochondrial (PGS1, Q32NB8); Phosphatidylglycerophosphatase and protein-tyrosine phosphatase 1 (PTPMT1, Q8WUK0); Cardiolipin synthase (CRLS1, Q9UJA2); Glycerol-3-phosphate acyltransferase

## Genes in the diagram
GPAM

## Metabolites
Coenzyme A; Cytidine monophosphate; Cytidine triphosphate; Dihydroxyacetone phosphate; Eicosadienoyl-CoA; Eicosapentaenoyl-CoA; Glycerol 3-phosphate; Hydrogen Ion; LysoPA(20:2(11Z,14Z)/0:0); NAD; NADH; PA(20:2(11Z,14Z)/20:5(5Z,8Z,11Z,14Z,17Z)); PG(16:0/16:0); Phosphate; Pyrophosphate; Water

## References
PMID 16678169, PMID 21173190, PMID 22409430, PMID 18238778, PMID 16460752, PMID 24549054, PMID 7772607, PMID 14702039, PMID 17974005